One subsystem of AGORA2 Streptococcus agalactiae MRI Z1 219, a genome-scale metabolic model of Streptococcus agalactiae MRI Z1 219, version 2.01: 6 reactions and 6 genes.

1. 5-Hydroxy-L-Tryptophan Decarboxy-Lyase, EC 4.1.1.28
   5-hydroxy-L-tryptophan + proton => Carbon dioxide + Serotonin  (cytosol)
   Genes: WP_000019267.1 or SAG0167_RS118440

2. 5-Hydroxykynurenamine Decarboxy-Lyase, EC 4.1.1.28
   5-hydroxykynurenine + proton => 5-Hydroxykynurenamine + Carbon dioxide  (cytosol)
   Genes: SAG0167_RS118440 or WP_000019267.1

3. Acetyl Coenzyme A C-Acetyltransferase, EC 2.3.1.9
   2 Acetyl-CoA <=> Acetoacetyl-CoA + Coenzyme A  (cytosol)
   Genes: SAG0167_RS115950 or (WP_000796097.1 or SAG0167_RS115950)

4. 5-(2-Formylethyl)-4,6-dihydroxypicolinate: NADP+ Oxidoreductase
   5-(beta-Formylethyl)-4,6-dihydroxypicolinate + Water + Nicotinamide adenine dinucleotide phosphate <=> 5-(beta-Carboxyethyl)-4,6-dihydroxypicolinate + 2 proton + Nicotinamide adenine dinucleotide phosphate - reduced  (cytosol)
   Genes: WP_000542450.1 or SAG0167_RS117420

5. 5-(2-Formylethyl)-4,6-dihydroxypicolinate: NAD+ Oxidoreductase
   5-(beta-Formylethyl)-4,6-dihydroxypicolinate + Water + Nicotinamide adenine dinucleotide <=> 5-(beta-Carboxyethyl)-4,6-dihydroxypicolinate + 2 proton + Nicotinamide adenine dinucleotide - reduced  (cytosol)
   Genes: WP_000542450.1 or SAG0167_RS117420

6. L-Tryptophan Decarboxy-Lyase, EC 4.1.1.28
   proton + L-tryptophan => Carbon dioxide + Tryptamine  (cytosol)
   Genes: WP_000019267.1 or SAG0167_RS118440

Subsystem: Tryptophan metabolism